De Novo Triacylglycerol Biosynthesis TG(14:1(9Z)/20:3(8Z,11Z,14Z)/22:5(7Z,10Z,13Z,16Z,19Z)) (SMP0073411, PW074427)

Organism: Bos taurus
Category: Metabolite Pathway / Metabolic
Propagated by homology from SMP0032594

Summary
A triglyceride (TG, triacylglycerol, TAG, or triacylglyceride) is an ester derived from glycerol and three fatty acids. Triglycerides are the main constituents of body fat in humans and other animals, as well as vegetable fat. They are also present in the blood to enable the bidirectional transference of adipose fat and blood glucose from the liver, and are a major component of human skin oils (Wikipedia). De novo biosynthesis of triglycerides is also known as the phosphatidic acid pathway, and it is mainly associated with the liver and adipose tissue. All membrane-localized enzymes are coloured dark green in the image. First, dihydroxyacetone phosphate (or glycerone phosphate) from glycolysis is used by the cytosolic enzyme glycerol-3-phosphate dehydrogenase [NAD(+)] to synthesize sn-glycerol 3-phosphate. Second, the mitochondrial outer membrane enzyme glycerol-3-phosphate acyltransferase esterifies an acyl-group to the sn-1 position of sn-glycerol 3-phosphate to form 1-acyl-sn-glycerol 3-phosphate (lysophosphatidic acid or LPA). The next three steps are localized to the endoplasmic reticulum membrane. The enzyme 1-acyl-sn-glycerol-3-phosphate acyltransferase converts LPA into phosphatidic acid (1,2-diacyl-sn-glycerol 3-phosphate) by esterifying an acyl-group to the sn-2 position of the glycerol backbone. Next, magnesium-dependent phosphatidate phosphatase catalyzes the conversion of phosphatidic acid into diacylglycerol. Last, the enzyme diacylglycerol O-acyltransferase synthesizes triacylglycerol from diacylglycerol and a fatty acyl-CoA.

Proteins
Glycerol-3-phosphate dehydrogenase [NAD(+)], cytoplasmic (GPD1, Q5EA88); Dihydroxyacetone phosphate acyltransferase (GNPAT, A4IF87); Lipin 1 (LPIN1, E1BPE8); Diacylglycerol O-acyltransferase 1 (DGAT1, Q8MK44); 1-acyl-sn-glycerol-3-phosphate acyltransferase alpha (AGPAT1, Q95JH2)

Metabolites
Clupanodonoyl-CoA; Coenzyme A; DG(14:1(9Z)/20:3(8Z,11Z,14Z)/0:0); Dihomo-gamma-Linolenoyl-CoA; Dihydroxyacetone phosphate; Glycerol 3-phosphate; Hydrogen Ion; LPA(14:1(9Z)/0:0); Myristoleoyl-CoA; NAD; NADH; PA(14:1(9Z)/20:3(8Z,11Z,14Z)); Phosphate; TG(14:1(9Z)/20:3(8Z,11Z,14Z)/22:5(7Z,10Z,13Z,16Z,19Z)); Water

Reactions and transport
1. NADH + Dihydroxyacetone phosphate + Hydrogen Ion => NAD + Glycerol 3-phosphate; catalysed by Glycerol-3-phosphate dehydrogenase [NAD(+)], cytoplasmic (GPD1)
2. Myristoleoyl-CoA + Glycerol 3-phosphate => Coenzyme A + LPA(14:1(9Z)/0:0); catalysed by Dihydroxyacetone phosphate acyltransferase (GNPAT)
3. Transport: LPA(14:1(9Z)/0:0) [Mitochondrial Outer Membrane] => LPA(14:1(9Z)/0:0) [Endoplasmic Reticulum Membrane]
4. Dihomo-gamma-Linolenoyl-CoA + LPA(14:1(9Z)/0:0) => Coenzyme A + PA(14:1(9Z)/20:3(8Z,11Z,14Z)); catalysed by 1-acyl-sn-glycerol-3-phosphate acyltransferase alpha (AGPAT1)
5. PA(14:1(9Z)/20:3(8Z,11Z,14Z)) + Water => DG(14:1(9Z)/20:3(8Z,11Z,14Z)/0:0) + Phosphate; catalysed by Lipin 1 (LPIN1)
6. Clupanodonoyl-CoA + DG(14:1(9Z)/20:3(8Z,11Z,14Z)/0:0) => TG(14:1(9Z)/20:3(8Z,11Z,14Z)/22:5(7Z,10Z,13Z,16Z,19Z)) + Coenzyme A; catalysed by Diacylglycerol O-acyltransferase 1 (DGAT1)

Linked pathways
Glycolysis via Dihydroxyacetone phosphate

References
PMID 8944226, PMID 16305752, PMID 11860120, PMID 19393038, PMID 11827942, PMID 12077321